EMBL GEMs Nevskia ramosa DSM 11499: Lipopolysaccharide Biosynthesis / Recycling
Organism: Nevskia ramosa DSM 11499
48 reactions and 23 genes.
The model file names no subsystems; reactions are grouped by the subsystem or pathway that their identifiers have in BiGG, VMH, KEGG or MetaCyc, so a group may be only a fragment of its pathway.

1. 3-deoxy -D-manno-octulosonic -acid 8-phosphate synthase (KDOPS), EC 2.5.1.55
   D-Arabinose 5-phosphate + H2O + Phosphoenolpyruvate -> 3-Deoxy-D-manno-octulosonate 8-phosphate + Phosphate  (cytosol)
   Genes: WP_022975369.1

2. 3-deoxy-manno-octulosonate-8-phosphatase (KDOPP), EC 3.1.3.45
   H2O + 3-Deoxy-D-manno-octulosonate 8-phosphate -> 3-Deoxy-D-manno-2-octulosonate + Phosphate  (cytosol)
   Genes: WP_022976267.1

3. 3-deoxy-manno-octulosonate cytidylyltransferase (KDOCT2), EC 2.7.7.38
   CTP + 3-Deoxy-D-manno-2-octulosonate -> CMP-3-deoxy-D-manno-octulosonate + Diphosphate  (cytosol)
   Genes: WP_022977742.1

4. 3-deoxy-D-manno-octulosonic acid transferase (MOAT), EC 2.4.99.12
   CMP-3-deoxy-D-manno-octulosonate + 2,3,2'3'-Tetrakis(beta-hydroxymyristoyl)-D-glucosaminyl-1,6-beta-D-glucosamine 1,4'-bisphosphate -> CMP + H+ + KDO-lipid IV(A)  (cytosol)
   Genes: WP_022976888.1

5. 3-deoxy-D-manno-octulosonic acid transferase (MOAT2), EC 2.4.99.13
   CMP-3-deoxy-D-manno-octulosonate + KDO-lipid IV(A) -> CMP + H+ + KDO(2)-lipid IV(A)  (cytosol)
   Genes: WP_022976888.1

6. Endotoxin Synthesis (lauroyl transferase) (EDTXS1), EC 2.3.1.241
   Dodecanoyl-ACP (n-C12:0ACP) + KDO(2)-lipid IV(A) -> Acyl carrier protein + KDO(2)-lipid IV(A) with laurate  (cytosol)
   Genes: WP_022976887.1

7. UDP-N-acetylglucosamine acyltransferase (UAGAAT), EC 2.3.1.129
   (R)-3-Hydroxytetradecanoyl-[acyl-carrier protein] + UDP-N-acetyl-D-glucosamine <-> Acyl carrier protein + UDP-3-O-(3-hydroxytetradecanoyl)-N-acetylglucosamine  (cytosol)
   Genes: WP_028475072.1 or (WP_022975905.1 and WP_028475072.1)

8. UDP-3-O-acetylglucosamine deacetylase (UHGADA), EC 3.5.1.108
   H2O + UDP-3-O-(3-hydroxytetradecanoyl)-N-acetylglucosamine -> Acetate + UDP-3-O-(3-hydroxytetradecanoyl)-D-glucosamine  (cytosol)
   Genes: WP_022976176.1

9. UDP-3-O-(3-hydroxymyristoyl)glucosamine acyltransferase (U23GAAT), EC 2.3.1.191
   (R)-3-Hydroxytetradecanoyl-[acyl-carrier protein] + UDP-3-O-(3-hydroxytetradecanoyl)-D-glucosamine -> Acyl carrier protein + H+ + UDP-2,3-bis(3-hydroxytetradecanoyl)glucosamine  (cytosol)
   Genes: WP_022975360.1

10. Lipid A disaccaride synthase (LPADSS), EC 2.4.1.182
   2,3-Bis(3-hydroxytetradecanoyl)-beta-D-glucosaminyl 1-phosphate + UDP-2,3-bis(3-hydroxytetradecanoyl)glucosamine -> H+ + Lipid A Disaccharide + UDP  (cytosol)
   Genes: WP_022975363.1

11. Tetraacyldisaccharide 4'kinase (TDSK), EC 2.7.1.130
   ATP + Lipid A Disaccharide -> ADP + H+ + 2,3,2'3'-Tetrakis(beta-hydroxymyristoyl)-D-glucosaminyl-1,6-beta-D-glucosamine 1,4'-bisphosphate  (cytosol)
   Genes: WP_022977740.1

12. UDP-sugar hydrolase (USHD), EC 3.6.1.54
   H2O + UDP-2,3-bis(3-hydroxytetradecanoyl)glucosamine -> 2 H+ + 2,3-Bis(3-hydroxytetradecanoyl)-beta-D-glucosaminyl 1-phosphate + UMP  (cytosol)
   Genes: WP_022977201.1

13. Endotoxin Synthesis (myristoyl transferase) (EDTXS2), EC 2.3.1.243
   KDO(2)-lipid IV(A) with laurate + Myristoyl-ACP (n-C14:0ACP) -> Acyl carrier protein + KDO(2)-lipid (A)  (cytosol)

14. Heptosyltransferase I (LPS core synthesis) (HEPT1), EC 2.4
   ADP-L-glycero-D-manno-heptose + KDO(2)-lipid (A) -> ADP + H+ + Heptosyl-kdo2-lipidA  (cytosol)
   Genes: WP_022976885.1

15. Heptosyltransferase II (LPS core synthesis) (HEPT2), EC 2
   ADP-L-glycero-D-manno-heptose + Heptosyl-kdo2-lipidA -> ADP + H+ + Heptosyl-heptosyl-kdo2-lipidA  (cytosol)
   Genes: WP_022977656.1 or WP_084711641.1

16. Glucosyltransferase (LPS core synthesis) (glucosyl-(1->4Hep1)-heptosyl-(1->3)-heptosyl-(1->5)-kdo2-lipidA) (GLCTR4)
   Heptosyl-heptosyl-kdo2-lipidA + UDPglucose -> H+ + UDP + Glucosyl-heptosyl-heptosyl-kdo2-lipidA  (cytosol)

17. Heptosyltransferase (LPS core synthesis) (heptosyl-(1->3Hep2)-glucosyl-(1->4Hep1)-heptosyl-(1->3)-heptosyl-(1->5)-kdo2-lipidA) (HEPT5)
   ADP-L-glycero-D-manno-heptose + Glucosyl-heptosyl-heptosyl-kdo2-lipidA -> ADP + H+ + Heptosyl-glucosyl-heptosyl-heptosyl-kdo2-lipidA  (cytosol)
   Genes: WP_022976342.1

18. Geobacter metallireucens modelified lipid A transport via ABC system (periplasm) (GM1LIPAabcpp)
   ATP [cytosol] + H2O [cytosol] + Heptosyl-glucosyl-heptosyl-heptosyl-kdo2-lipidA [cytosol] -> ADP [cytosol] + H+ [cytosol] + Phosphate [cytosol] + Heptosyl-glucosyl-heptosyl-heptosyl-kdo2-lipidA [periplasm]
   Genes: WP_028475770.1

19. 4-amino-4-deoxy-L-arabinotransferase (LPS lipid A modification, periplasmic face of membrane)) (LA4NTGM1pp)
   Undecaprenyl phosphate-4-amino-4-deoxy-L-arabinose + Heptosyl-glucosyl-heptosyl-heptosyl-kdo2-lipidA -> Undecaprenyl phosphate + 4-Amino-4-deoxy-L-arabinose modified core oligosaccharide lipid A (G. metallireducens, variant 1)  (periplasm)

20. G. metallireducens core lipid A transport via ABC system (periplasm to extracellular) (GM1LIPAabctex)
   ATP [cytosol] + H2O [cytosol] + 4-Amino-4-deoxy-L-arabinose modified core oligosaccharide lipid A (G. metallireducens, variant 1) [periplasm] -> ADP [cytosol] + H+ [cytosol] + Phosphate [cytosol] + 4-Amino-4-deoxy-L-arabinose modified core oligosaccharide lipid A (G. metallireducens, variant 1) [extracellular space]

21. Undecaprenyl phosphate transport (cytoplasm to periplasm) (UDCPPtppi)
   Undecaprenyl phosphate [periplasm] -> Undecaprenyl phosphate [cytosol]

22. LPS heptose kinase I (LPS core synthesis) (HEPK1)
   ATP + Heptosyl-heptosyl-kdo2-lipidA -> ADP + H+ + Phospho-heptosyl-heptosyl-kdo2-lipidA  (cytosol)

23. Heptosyltransferase III (LPS core synthesis) (HEPT3)
   ADP-L-glycero-D-manno-heptose + Phospho-heptosyl-heptosyl-kdo2-lipidA -> ADP + H+ + Heptosyl-phospho-heptosyl-heptosyl-kdo2-lipidA  (cytosol)
   Genes: WP_084711641.1

24. LPS heptose kinase II (LPS core synthesis) (HEPK2)
   ATP + Heptosyl-phospho-heptosyl-heptosyl-kdo2-lipidA -> ADP + H+ + Phospho-heptosyl-phospho-heptosyl-heptosyl-kdo2-lipidA  (cytosol)

25. 3-deoxy-D-manno-octulosonic acid transferase III (LPS core biosynthesis) (MOAT3C)
   CMP-3-deoxy-D-manno-octulosonate + Phospho-heptosyl-phospho-heptosyl-heptosyl-kdo2-lipidA -> CMP + H+ + Kdo-phospho-heptosyl-phospho-heptosyl-heptosyl-kdo2-lipidA  (cytosol)

26. Rhamnosyltransferase I (LPS core biosynthesis) (RHAT1)
   DTDP-L-rhamnose + Kdo-phospho-heptosyl-phospho-heptosyl-heptosyl-kdo2-lipidA -> DTDP + H+ + Inner core oligosaccharide lipid A (E coli)  (cytosol)

27. Glucosyltransferase I (LPS core synthesis) (GLCTR1)
   Inner core oligosaccharide lipid A (E coli) + UDPglucose -> Glucosyl-inner core oligosaccharide lipid A + H+ + UDP  (cytosol)

28. Galactosyltransferase I (LPS core synthesis) (GALT1)
   Glucosyl-inner core oligosaccharide lipid A + UDPglucose -> Galactosyl-glucosyl-inner core oligosaccharide lipid A + H+ + UDP  (cytosol)

29. Glucosyltransferase II (LPS core synthesis) (GLCTR2)
   Galactosyl-glucosyl-inner core oligosaccharide lipid A + UDPglucose -> Glucosyl-galactosyl-glucosyl-inner core oligosaccharide lipid A + H+ + UDP  (cytosol)

30. Glucosyltransferase III (LPS core synthesis) (GLCTR3)
   Glucosyl-galactosyl-glucosyl-inner core oligosaccharide lipid A + UDPglucose -> Glucosyl-glucosyl-galactosyl-glucosyl-inner core oligosaccharide lipid A + H+ + UDP  (cytosol)

31. Heptosyltransferase IV (LPS core synthesis) (HEPT4), EC 2.4.1.56
   ADP-L-glycero-D-manno-heptose + Glucosyl-glucosyl-galactosyl-glucosyl-inner core oligosaccharide lipid A -> ADP + Core oligosaccharide lipid A + H+  (cytosol)

32. Core oligosaccharide lipid A transport via ABC system (periplasm) (COLIPAabcpp)
   ATP [cytosol] + Core oligosaccharide lipid A [cytosol] + H2O [cytosol] -> ADP [cytosol] + H+ [cytosol] + Phosphate [cytosol] + Core oligosaccharide lipid A [periplasm]
   Genes: WP_022977739.1

33. 4-amino-4-deoxy-L-arabinotransferase (LPS lipid A modification, periplasmic face of membrane)) (LA4NTpp)
   Core oligosaccharide lipid A + Undecaprenyl phosphate-4-amino-4-deoxy-L-arabinose -> 4-Amino-4-deoxy-L-arabinose modified core oligosaccharide lipid A + Undecaprenyl phosphate  (periplasm)
   Genes: WP_022975499.1

34. Arabinose modified core oligosaccharide lipid A transport via vector (periplasm to extracellular) (ACOLIPAtex)
   4-Amino-4-deoxy-L-arabinose modified core oligosaccharide lipid A [periplasm] -> 4-Amino-4-deoxy-L-arabinose modified core oligosaccharide lipid A [extracellular space]

35. Lipid A transport via ABC system (periplasm) (LIPAabcpp)
   ATP [cytosol] + H2O [cytosol] + KDO(2)-lipid (A) [cytosol] -> ADP [cytosol] + H+ [cytosol] + Phosphate [cytosol] + KDO(2)-lipid (A) [periplasm]
   Genes: WP_022977739.1 or WP_028475770.1

36. Lipid A transport via vector (periplasm to extracellular) (LIPAtex)
   KDO(2)-lipid (A) [periplasm] -> KDO(2)-lipid (A) [extracellular space]

37. Endotoxin Synthesis (palmitoleoyl ACP) (EDTXS3)
   Cis-hexadec-9-enoyl-[acyl-carrier protein] (n-C16:1) + KDO(2)-lipid IV(A) -> Acyl carrier protein + KDO(2)-lipid IV(A) with palmitoleoyl  (cytosol)
   Genes: WP_022976887.1 or WP_033417426.1

38. Endotoxin Synthesis (myristoyl transferase) (EDTXS4)
   KDO(2)-lipid IV(A) with palmitoleoyl + Myristoyl-ACP (n-C14:0ACP) -> Acyl carrier protein + Cold adapted KDO(2)-lipid (A)  (cytosol)

39. Lipid (cold) A transport via ABC system (periplasm) (LIPACabcpp)
   ATP [cytosol] + H2O [cytosol] + Cold adapted KDO(2)-lipid (A) [cytosol] -> ADP [cytosol] + H+ [cytosol] + Phosphate [cytosol] + Cold adapted KDO(2)-lipid (A) [periplasm]
   Genes: WP_022977739.1

40. Cold lipid A transport via vector (periplasm to extracellular) (CLIPAtex)
   Cold adapted KDO(2)-lipid (A) [periplasm] -> Cold adapted KDO(2)-lipid (A) [extracellular space]

41. Sedoheptulose 7-phosphate isomerase (S7PI), EC 5.3.1.28
   Sedoheptulose 7-phosphate -> D-Glycero-D-manno-heptose 7-phosphate  (cytosol)
   Genes: WP_022977232.1

42. D-glycero-D-manno-heptose 7-phosphate kinase (GMHEPK)
   ATP + D-Glycero-D-manno-heptose 7-phosphate -> ADP + D-Glycero-D-manno-heptose 1,7-bisphosphate + H+  (cytosol)
   Genes: WP_028475592.1

43. D-glycero-D-manno-heptose 1,7-bisphosphate phosphatase (GMHEPPA)
   D-Glycero-D-manno-heptose 1,7-bisphosphate + H2O -> D-Glycero-D-manno-heptose 1-phosphate + Phosphate  (cytosol)

44. D-glycero-D-manno-hepose 1-phosphate adenyltransferase (GMHEPAT), EC 2.7.7.70
   ATP + D-Glycero-D-manno-heptose 1-phosphate + H+ -> ADP-D-glycero-D-manno-heptose + Diphosphate  (cytosol)
   Genes: WP_028475592.1

45. ADP-D-glycero-D-manno-heptose epimerase (AGMHE), EC 5.1.3.20
   ADP-D-glycero-D-manno-heptose -> ADP-L-glycero-D-manno-heptose  (cytosol)
   Genes: WP_022978005.1

46. UDP-glucuronate C-4'' decarboxylase (UDPGDC), EC 1.1.1.305
   NAD+ + UDP-D-glucuronate -> CO2 + NADH + UDP-4-keto-pyranose  (cytosol)

47. UDP-4''-ketopentose:UDP-4-amino-4-deoxy-L-arabinose aminotransferase (UDPKAAT), EC 2.6.1.87
   L-Glutamate + UDP-4-keto-pyranose <-> 2-Oxoglutarate + Uridine 5''-diphospho-{beta}-4-deoxy-4-amino-L-arabinose  (cytosol)

48. Transport (cytoplasm to periplasm) (ULA4Ntppi)
   Undecaprenyl phosphate-4-amino-4-deoxy-L-arabinose [cytosol] -> Undecaprenyl phosphate-4-amino-4-deoxy-L-arabinose [periplasm]